L-isoleucine degradation I in an organism or community that the file does not name
Subsystem of GCA_003315195.1 (dienerlab/2026_strain_course), a genome-scale metabolic model of an organism or community that the file does not name. It holds 3 reactions and 2 genes.

1. L-Leucine:2-oxoglutarate aminotransferase (rxn00806_c0), EC 2.6.1.6, 2.6.1.42
   2-Oxoglutarate + L-Leucine ⇌ L-Glutamate + 4MOP  (cytosol)
   Genes: QNRV01000001_1_105 or QNRV01000011_1_45

2. L-Valine:2-oxoglutarate aminotransferase (rxn00903_c0), EC 2.6.1.6, 2.6.1.42
   2-Oxoglutarate + L-Valine ⇌ L-Glutamate + 3-Methyl-2-oxobutanoate  (cytosol)
   Genes: QNRV01000001_1_105 or QNRV01000011_1_45

3. L-Isoleucine:2-oxoglutarate aminotransferase (rxn01575_c0), EC 2.6.1.6, 2.6.1.42
   2-Oxoglutarate + L-Isoleucine ⇌ L-Glutamate + 3MOP  (cytosol)
   Genes: QNRV01000001_1_105 or QNRV01000011_1_45